One subsystem of AGORA2 Kytococcus sedentarius DSM 20547, a genome-scale metabolic model of Kytococcus sedentarius DSM 20547, version 2.01: 7 reactions and 11 genes.
Reactions are grouped by the subsystem they have in other AGORA2 strains.

1. 3, 4-Dihydroxyphenylethyleneglycol:NAD+ Oxidoreductase, EC 1.1.1.1
   3,4-Dihydroxymandelaldehyde + proton + Nicotinamide adenine dinucleotide - reduced <=> 3,4-Dihydroxyphenylethyleneglycol + Nicotinamide adenine dinucleotide  (cytoplasm)
   Genes: g.1725.peg.1337 or g.1725.peg.1394 or g.1725.peg.2428

2. 5 carboxy 2 oxohept 3 enedioate decarboxylation, EC 4.1.1.68
   5-Carboxy-2-oxohept-3-enedioate + proton => 2-Hydroxyhepta-2-4-dienedioate + Carbon dioxide  (cytoplasm)
   Genes: g.1725.peg.198

3. Arogenate dehydrogenase (NAD+), EC 1.3.1.43
   L-Arogenate + Nicotinamide adenine dinucleotide <=> Carbon dioxide + Nicotinamide adenine dinucleotide - reduced + L-tyrosine  (cytoplasm)
   Genes: 478801.5.2240_22_10_13.peg

4. Arogenate dehydrogenase (NADP+), EC 1.3.1.78
   L-Arogenate + Nicotinamide adenine dinucleotide phosphate <=> Carbon dioxide + Nicotinamide adenine dinucleotide phosphate - reduced + L-tyrosine  (cytoplasm)
   Genes: g.1725.peg.1121

5. Tyrosine Transaminase, EC 2.6.1.1, 2.6.1.5, 2.6.1.57, 2.6.1.9
   2-Oxoglutarate + L-tyrosine <=> 3-(4-hydroxyphenyl)pyruvate + L-glutamate  (cytoplasm)
   Genes: 478801.5.2029_21.peg or 478801.5.220_21_16.peg or 478801.5.220_21_16.peg or 478801.5.915_20.peg

6. 4-Hydroxyphenylpyruvate:Oxygen Oxidoreductase, EC 1.13.11.27
   3-(4-hydroxyphenyl)pyruvate + O2 => Carbon dioxide + homogentisate  (cytoplasm)
   Genes: g.1725.peg.2321 or g.1725.peg.2321

7. Homogentisate:Oxygen 1, 2-Oxidoreductase (Decyclizing), EC 1.13.11.5
   homogentisate + O2 => 4-maleylacetoacetate + proton  (cytoplasm)
   Genes: g.1725.peg.877

Subsystem: Tyrosine metabolism